Butanoate metabolism in an organism or community that the file does not name
Subsystem of P1_B11 (Mvgnu/glyclact), a genome-scale metabolic model of an organism or community that the file does not name. It holds 14 reactions and 14 genes.
The model file names no subsystems; reactions are grouped by the subsystem or pathway that their identifiers have in BiGG, VMH, KEGG or MetaCyc, so a group may be only a fragment of its pathway.

1. 3-HYDROXYBUTYRATE-DEHYDROGENASE-RXN (BDH), EC 1.1.1.30
   (R)-3-Hydroxybutanoate + NAD+ <-> Acetoacetate + H+ + NADH  (cytosol)
   Genes: MHIAMECG_01989 or MHIAMECG_03598
   Rhea 20521, 20522; KEGG R01361; MetaNetX MNXR96232

2. R R  butanediol dehydrogenase (BTDD_RR), EC 1.1.1.4
   R R 2 3 Butanediol + NAD+ <-> R Acetoin + H+ + NADH  (cytosol)
   Genes: MHIAMECG_02058 or MHIAMECG_04323
   MetaNetX MNXR96327

3. Acetoin dehydrogenase (ACTD), EC 1.1.1.303
   R Acetoin + NAD+ -> Diacetyl + H+ + NADH  (cytosol)
   Genes: MHIAMECG_02401 or MHIAMECG_04294
   Rhea 22900, 22901; KEGG R02855; MetaNetX MNXR95419

4. ACTD_1
   Diacetyl + NADH + H+ -> R Acetoin + NAD+  (cytosol)
   Genes: MHIAMECG_02401

5. Acetoin dehydrogenase (ACTDa)
   R Acetoin + NADP+ -> Diacetyl + H+ + NADPH  (cytosol)
   Genes: MHIAMECG_02401 or MHIAMECG_04294
   KEGG R02856; MetaNetX MNXR95421

6. SAOR
   Diacetyl + NADH + H+ -> S-acetoin + NAD+  (cytosol)
   Genes: MHIAMECG_02401

7. ARSR
   R Acetoin <-> S-acetoin  (cytosol)

8. Butanol synthase (BTS), EC 1.1.1.-
   Butanal + H+ + NADH <-> 1-Butanol + NAD+  (cytosol)
   Genes: MHIAMECG_01124 or MHIAMECG_02371 or MHIAMECG_02977
   Rhea 33199, 33200; KEGG R03544; MetaNetX MNXR95728

9. Butanol synthase (NADPH) (BTS_nadph), EC 1.1.1.-, 1.1.1.1, 1.1.1.188, 1.1.1.2, 1.1.1.21
   Butanal + H+ + NADPH -> 1-Butanol + NADP+  (cytosol)
   KEGG R03545; MetaNetX MNXR95729

10. Butyrate kinase (BUTKr), EC 2.7.2.7
   ATP + Butyrate (n-C4:0) <-> ADP + Butanoyl phosphate  (cytosol)
   Genes: MHIAMECG_00032
   MetaNetX MNXR96349

11. Phosphate butyryltransferase (PBUTT), EC 2.3.1.19
   Butanoyl-CoA + Phosphate <-> Butanoyl phosphate + CoA  (cytosol)
   Genes: MHIAMECG_00034 or MHIAMECG_00573
   Rhea 20892, 20893; KEGG R01174; MetaNetX MNXR102390

12. HCO3 equilibration reaction (HCO3E), EC 4.2.1.1
   CO2 + H2O <-> H+ + Bicarbonate  (cytosol)
   Genes: MHIAMECG_03854 (can also be spontaneous)
   Rhea 10748, 10749; KEGG R00132, R10092; MetaNetX MNXR100482

13. HMGL_2
   Hydroxymethylglutaryl CoA -> Acetoacetate + Acetyl-CoA  (cytosol)
   Genes: MHIAMECG_03260

14. VACOAI_2
   4 H+ + Vinylacetyl-CoA <-> Crotonyl-CoA  (cytosol)